ATP-driven transport in an organism or community that the file does not name
Subsystem of fuc101 (y1zh2/the-GEM-of-Kosakonia), a genome-scale metabolic model of an organism or community that the file does not name. It holds 12 reactions and 5 genes.
The model file names no subsystems; reactions are grouped by the subsystem or pathway that their identifiers have in BiGG, VMH, KEGG or MetaCyc, so a group may be only a fragment of its pathway.

- L-Arginine [extracellular space] + ATP [cytosol] + H2O [cytosol] => ADP [cytosol] + L-Arginine [cytosol] + H+ [cytosol] + Phosphate [cytosol]. L-arginine transport via ABC system (EC 3.6.3.21), encoded by orf01470 or orf02315 or orf02562.
- L-Asparagine [extracellular space] + ATP [cytosol] + H2O [cytosol] => ADP [cytosol] + L-Asparagine [cytosol] + H+ [cytosol] + Phosphate [cytosol]. L-asparagine transport via ABC system, encoded by orf01470 or orf02562.
- ATP [cytosol] + Glycine [extracellular space] + H2O [cytosol] => ADP [cytosol] + Glycine [cytosol] + H+ [cytosol] + Phosphate [cytosol]. Glycine transport via ABC system, encoded by orf01470 or orf02562.
- ATP [cytosol] + H2O [cytosol] + L-Lysine [extracellular space] => ADP [cytosol] + H+ [cytosol] + L-Lysine [cytosol] + Phosphate [cytosol]. L-lysine transport via ABC system (EC 3.6.3.21), encoded by orf01469 or orf01470 or orf02562.
- ATP [cytosol] + H2O [cytosol] + Sodium [extracellular space] => ADP [cytosol] + H+ [cytosol] + Sodium [cytosol] + Phosphate [cytosol]. NAabc, encoded by orf02976.
- ATP [cytosol] + H2O [cytosol] + L-Phenylalanine [extracellular space] => ADP [cytosol] + H+ [cytosol] + L-Phenylalanine [cytosol] + Phosphate [cytosol]. PHEabc, encoded by orf01470 or orf02562.
- ATP [cytosol] + H2O [cytosol] + Raffinose [extracellular space] => ADP [cytosol] + H+ [cytosol] + Phosphate [cytosol] + Raffinose [cytosol]. Raffinose transport via ABC system (import), no gene assigned.
- ATP [cytosol] + H2O [cytosol] + L-Serine [extracellular space] => ADP [cytosol] + H+ [cytosol] + Phosphate [cytosol] + L-Serine [cytosol]. L-serine transport via ABC system, encoded by orf01470 or orf02562.
- ATP + H2O => ADP + H+ + Phosphate in the cytosol. ATP-binding cassette transport of triacylglycerol, no gene assigned.
- ATP [cytosol] + H2O [cytosol] + L-Threonine [extracellular space] => ADP [cytosol] + H+ [cytosol] + Phosphate [cytosol] + L-Threonine [cytosol]. L-threonine transport via ABC system, encoded by orf01470 or orf02562.
- ATP [cytosol] + H2O [cytosol] + L-Tryptophan [extracellular space] => ADP [cytosol] + H+ [cytosol] + Phosphate [cytosol] + L-Tryptophan [cytosol]. TRPabc, encoded by orf01470 or orf02562.
- ATP [cytosol] + H2O [cytosol] + L-Tyrosine [extracellular space] => ADP [cytosol] + H+ [cytosol] + Phosphate [cytosol] + L-Tyrosine [cytosol]. TYRabc, encoded by orf01470 or orf02562.

Genes: orf01470, orf02315, orf02562, orf01469, orf02976